AGORA2 Streptococcus pneumoniae GA58581: Glutathione metabolism
Organism: Streptococcus pneumoniae GA58581
5 reactions and 3 genes.

1. Alanyl Aminopeptidase (Cys-Gly) (AMPTASECG), EC 3.4.11.1, 3.4.11.2, 3.4.11.23, 3.4.13.-, 3.4.13.18
   L-cysteinylglycine + H2O → L-cysteine + Glycine  (cytosol)
   Genes: CN59_RS05540 or CN59_RS04080
   Rhea 28786; KEGG R00899; MetaNetX MNXR95828

2. Gamma-Glutamylcysteine Synthetase (GLUCYS), EC 6.3.2.2
   ATP + L-cysteine + L-glutamate → ADP + gamma-L-Glutamyl-L-cysteine + H+ + phosphate  (cytosol)
   Rhea 13288; KEGG R00894; MetaNetX MNXR100074

3. Glutathione Synthetase (GTHS), EC 6.3.2.3
   ATP + gamma-L-Glutamyl-L-cysteine + Glycine → ADP + Reduced glutathione + H+ + phosphate  (cytosol)
   Rhea 13560; KEGG R00497; MetaNetX MNXR100450

4. glutathione disulfide reductase (GTHRD), EC 1.8.1.7
   2 Reduced glutathione + NADP+ ⇌ Oxidized glutathione + H+ + NADPH  (cytosol)
   Genes: CN59_RS13570
   MetaNetX MNXR2826

5. Gamma-glutamyltransferase (GGTA), EC 2.3.2.2
   L-cysteinylglycine + L-glutamate → Reduced glutathione + H2O  (cytosol)
   MetaNetX MNXR31648

Genes: CN59_RS05540, CN59_RS04080, CN59_RS13570